One subsystem of azospira_genomic (mishakula-group/community_sampling), a genome-scale metabolic model of an organism or community that the file does not name: 16 reactions and 2 genes.
The model file names no subsystems; reactions are grouped by the subsystem or pathway that their identifiers have in BiGG, VMH, KEGG or MetaCyc, so a group may be only a fragment of its pathway.

1. ethanol:NAD+ oxidoreductase, EC 1.1.1.1
   NAD0 [oryzae_c] + Ethanol0 [oryzae_c] + 0.01 oryzae_ALCD2ir_oryzae_c upper bound [fraction_reaction] <=> H+0 [oryzae_c] + NADH0 [oryzae_c] + Acetaldehyde0 [oryzae_c] + 0.01 oryzae_ALCD2ir_oryzae_c lower bound [fraction_reaction]
   Genes: oryzae_NC_016616_1_2369822_2368815

2. Glycerol:NAD+ oxidoreductase, EC 1.1.1.1
   NAD0 [oryzae_c] + Glycerol0 [oryzae_c] + 0.01 oryzae_ALCD19_oryzae_c upper bound [fraction_reaction] <=> H+0 [oryzae_c] + NADH0 [oryzae_c] + D-Glyceraldehyde0 [oryzae_c] + 0.01 oryzae_ALCD19_oryzae_c lower bound [fraction_reaction]
   Genes: oryzae_NC_016616_1_2241610_2242659 or oryzae_NC_016616_1_2369822_2368815

3. retinol:NAD+ oxidoreductase, EC 1.1.1.1
   NAD0 [oryzae_c] + Retinol0 [oryzae_c] + 0.01 oryzae_RDH1_oryzae_c upper bound [fraction_reaction] <=> H+0 [oryzae_c] + NADH0 [oryzae_c] + Retinal0 [oryzae_c] + 0.01 oryzae_RDH1_oryzae_c lower bound [fraction_reaction]
   Genes: oryzae_NC_016616_1_2369822_2368815

4. Propane-1,3-diol:NAD+ 1-oxidoreductase, EC 1.1.1.1
   H+0 [oryzae_c] + NADH0 [oryzae_c] + Propanal0 [oryzae_c] + 0.01 oryzae_ALCD3_oryzae_c upper bound [fraction_reaction] <=> NAD0 [oryzae_c] + Optal0 [oryzae_c] + 0.01 oryzae_ALCD3_oryzae_c lower bound [fraction_reaction]
   Genes: oryzae_NC_016616_1_2369822_2368815

5. Phenylethylalcohol:NAD+ oxidoreductase, EC 1.1.1.1
   NAD0 [oryzae_c] + 2-phenylethanol0 [oryzae_c] + 0.01 oryzae_ALCD25xi_oryzae_c upper bound [fraction_reaction] <=> H+0 [oryzae_c] + NADH0 [oryzae_c] + alpha-Tolualdehyde0 [oryzae_c] + 0.01 oryzae_ALCD25xi_oryzae_c lower bound [fraction_reaction]
   Genes: oryzae_NC_016616_1_2369822_2368815

6. 4-Hydroxyphenylethanol:NAD+ oxidoreductase, EC 1.1.1.1
   NAD0 [oryzae_c] + Tyrosol0 [oryzae_c] + 0.01 oryzae_rxn02996_oryzae_c0_oryzae_c upper bound [fraction_reaction] <=> H+0 [oryzae_c] + NADH0 [oryzae_c] + 4-Hydroxyphenylacetaldehyde0 [oryzae_c] + 0.01 oryzae_rxn02996_oryzae_c0_oryzae_c lower bound [fraction_reaction]
   Genes: oryzae_NC_016616_1_2369822_2368815

7. R04805, EC 1.1.1.1
   NAD0 [oryzae_c] + 5beta-Cholestane-3alpha,7alpha,26-triol0 [oryzae_c] + 0.01 oryzae_rxn03282_oryzae_c0_oryzae_c upper bound [fraction_reaction] <=> H+0 [oryzae_c] + NADH0 [oryzae_c] + 3alpha,7alpha-Dihydroxy-5betaholestan-26-al0 [oryzae_c] + 0.01 oryzae_rxn03282_oryzae_c0_oryzae_c lower bound [fraction_reaction]
   Genes: oryzae_NC_016616_1_2369822_2368815

8. 3,4-dihydroxyphenylethyleneglycol:NAD+ oxidoreductase, EC 1.1.1.1
   NAD0 [oryzae_c] + 3,4-Dihydroxyphenylethyleneglycol0 [oryzae_c] + 0.01 oryzae__34DHOXPEGOX_oryzae_c upper bound [fraction_reaction] <=> H+0 [oryzae_c] + NADH0 [oryzae_c] + 3,4-Dihydroxymandelaldehyde0 [oryzae_c] + 0.01 oryzae__34DHOXPEGOX_oryzae_c lower bound [fraction_reaction]
   Genes: oryzae_NC_016616_1_2369822_2368815

9. 3-Methylbutanol:NAD(P) oxidoreductase, EC 1.1.1.1
   NAD0 [oryzae_c] + Isoamyl alcohol0 [oryzae_c] + 0.01 oryzae_rxn03955_oryzae_c0_oryzae_c upper bound [fraction_reaction] <=> H+0 [oryzae_c] + NADH0 [oryzae_c] + 3-Methylbutanal0 [oryzae_c] + 0.01 oryzae_rxn03955_oryzae_c0_oryzae_c lower bound [fraction_reaction]
   Genes: oryzae_NC_016616_1_2369822_2368815

10. 1-hydroxymethylnaphthalene:NAD+ oxidoreductase, EC 1.1.1.1
   NAD0 [oryzae_c] + 1-Naphthalenemethanol0 [oryzae_c] + 0.01 oryzae_rxn04726_oryzae_c0_oryzae_c upper bound [fraction_reaction] <=> H+0 [oryzae_c] + NADH0 [oryzae_c] + 1-Naphthaldehyde0 [oryzae_c] + 0.01 oryzae_rxn04726_oryzae_c0_oryzae_c lower bound [fraction_reaction]
   Genes: oryzae_NC_016616_1_2369822_2368815

11. (2-naphthyl)methanol:NAD+ oxidoreductase, EC 1.1.1.1
   NAD0 [oryzae_c] + (2-Naphthyl)methanol0 [oryzae_c] + 0.01 oryzae_rxn04736_oryzae_c0_oryzae_c upper bound [fraction_reaction] <=> H+0 [oryzae_c] + NADH0 [oryzae_c] + 2-Naphthaldehyde0 [oryzae_c] + 0.01 oryzae_rxn04736_oryzae_c0_oryzae_c lower bound [fraction_reaction]
   Genes: oryzae_NC_016616_1_2369822_2368815

12. alcophosphamide:NAD+ oxidoreductase, EC 1.1.1.1
   H+0 [oryzae_c] + NADH0 [oryzae_c] + Aldophosphamide0 [oryzae_c] + 0.01 oryzae_rxn11809_oryzae_c0_oryzae_c upper bound [fraction_reaction] <=> NAD0 [oryzae_c] + Alcophosphamide0 [oryzae_c] + 0.01 oryzae_rxn11809_oryzae_c0_oryzae_c lower bound [fraction_reaction]
   Genes: oryzae_NC_016616_1_2369822_2368815

13. 2-phenyl-1,3-propanediol monocarbamate:NAD+ oxidoreductase, EC 1.1.1.1
   NAD0 [oryzae_c] + 2-Phenyl-1,3-propanediol monocarbamate0 [oryzae_c] + 0.01 oryzae_rxn11834_oryzae_c0_oryzae_c upper bound [fraction_reaction] <=> H+0 [oryzae_c] + NADH0 [oryzae_c] + 3-Carbamoyl-2-phenylpropionaldehyde0 [oryzae_c] + 0.01 oryzae_rxn11834_oryzae_c0_oryzae_c lower bound [fraction_reaction]
   Genes: oryzae_NC_016616_1_2369822_2368815

14. 4-hydroxy-5-phenyltetrahydro-1,3-oxazin-2-one:NAD+ oxidoreductase, EC 1.1.1.1
   NAD0 [oryzae_c] + 4-Hydroxy-5-phenyltetrahydro-1,3-oxazin-2-one0 [oryzae_c] + 0.01 oryzae_rxn11838_oryzae_c0_oryzae_c upper bound [fraction_reaction] <=> H+0 [oryzae_c] + NADH0 [oryzae_c] + 5-Phenyl-1,3-oxazinane-2,4-dione0 [oryzae_c] + 0.01 oryzae_rxn11838_oryzae_c0_oryzae_c lower bound [fraction_reaction]
   Genes: oryzae_NC_016616_1_2369822_2368815

15. trans-3-Chloro-2-propene-1-ol:NAD+ oxidoreductase, EC 1.1.1.1
   NAD0 [oryzae_c] + trans-3-Chloro-2-propene-1-ol0 [oryzae_c] + 0.01 oryzae_rxn14054_oryzae_c0_oryzae_c upper bound [fraction_reaction] <=> H+0 [oryzae_c] + NADH0 [oryzae_c] + 3-Chloroallyl aldehyde0 [oryzae_c] + 0.01 oryzae_rxn14054_oryzae_c0_oryzae_c lower bound [fraction_reaction]
   Genes: oryzae_NC_016616_1_2369822_2368815

16. cis-3-chloro-2-propene-1-ol:NAD+ oxidoreductase, EC 1.1.1.1
   NAD0 [oryzae_c] + cis-3-Chloro-2-propene-1-ol0 [oryzae_c] + 0.01 oryzae_rxn14089_oryzae_c0_oryzae_c upper bound [fraction_reaction] <=> H+0 [oryzae_c] + NADH0 [oryzae_c] + cis-3-Chloroallyl aldehyde0 [oryzae_c] + 0.01 oryzae_rxn14089_oryzae_c0_oryzae_c lower bound [fraction_reaction]
   Genes: oryzae_NC_016616_1_2369822_2368815

Genes: oryzae_NC_016616_1_2369822_2368815, oryzae_NC_016616_1_2241610_2242659

Subsystem: acetaldehyde biosynthesis I